CoA synthesis in Klebsiella pneumoniae UHKPC57
Subsystem of AGORA2 Klebsiella pneumoniae UHKPC57, a genome-scale metabolic model of Klebsiella pneumoniae UHKPC57, version 2.01. It holds 13 reactions and 12 genes.
Reactions are grouped by the subsystem they have in other AGORA2 strains.

- ATP + pantetheine <=> ADP + H+ + Pantetheine 4-phosphate in the cytoplasm. ATP:Pantothenate 4-Phosphotransferase (EC 2.7.1.33), encoded by 1284817.3.555_7.peg.
- ATP + H+ + Pantetheine 4-phosphate => Dephospho-CoA + Diphosphate in the cytoplasm. Phosphopantetheine Adenylyltransferase (Ec 2.7.7.3), encoded by 1284817.3.414_15.peg.
- ATP + Dephospho-CoA => ADP + CoA + H+ in the cytoplasm. Dephospho Coenzyme A Kinase (EC 2.7.1.24), encoded by 1284817.3.2610_12.peg.
- 2-Dehydropantoate <=> 3-methyl-2-oxobutanoate + formaldehyde in the cytoplasm. 2 dehydropantoate formaldehyde lyase 3 methyl 2 oxobutanoate forming, encoded by HK60_RS00920.
- 3-methyl-2-oxobutanoate + H2O + 5,10-Methylenetetrahydrofolate => 2-Dehydropantoate + 5,6,7,8-Tetrahydrofolate in the cytoplasm. 3-methyl-2-oxobutanoate hydroxymethyltransferase (EC 2.1.2.11), encoded by 1284817.3.3462.peg.
- 2-Dehydropantoate + H+ + NADPH => NADP+ + (R)-Pantoate in the cytoplasm. 2-dehydropantoate 2-reductase (EC 1.1.1.169), encoded by 1284817.3.2052.peg or 1284817.3.2255.peg.
- beta-alanine + ATP + (R)-Pantoate => AMP + H+ + (R)-Pantothenate + Diphosphate in the cytoplasm. pantothenate synthase (EC 6.3.2.1), encoded by 1284817.3.3463.peg.
- ATP + (R)-Pantothenate => D-4-Phosphopantothenate + ADP + H+ in the cytoplasm. Pantothenate Kinase (EC 2.7.1.33), encoded by 1284817.3.555_7.peg.
- D-4-Phosphopantothenate + ATP + L-cysteine => N-((R)-4-Phosphopantothenoyl)-L-cysteine + AMP + H+ + Diphosphate in the cytoplasm. Phosphopantothenate-Cysteine Ligase (EC 6.3.2.-, 6.3.2.5), encoded by HK60_RS0126375.
- N-((R)-4-Phosphopantothenoyl)-L-cysteine + H+ => CO2 + Pantetheine 4-phosphate in the cytoplasm. Phosphopantothenoylcysteine Decarboxylase (EC 4.1.1.36), encoded by 1284817.3.419.peg.
- D-4-Phosphopantothenate + CTP + L-cysteine => N-((R)-4-Phosphopantothenoyl)-L-cysteine + CMP + H+ + Diphosphate in the cytoplasm. (R)-4-Phosphopantothenate:L-Cysteine Ligase Ec:6.3.2.5, encoded by 1284817.3.419.peg.
- apoprotein + CoA => acyl carrier protein + H+ + adenosine 3,5-bismonophosphate(4-) in the cytoplasm. acyl-carrier protein synthase (EC 2.7.8.7), encoded by HK60_RS13880.
- acyl carrier protein + H2O => apoprotein + H+ + Pantetheine 4-phosphate in the cytoplasm. [acyl-carrier-protein] phosphodiesterase (EC 3.1.4.14), encoded by HK60_RS16245.